# Phospholipid Biosynthesis CL(i-19:0/i-19:0/i-19:0/i-19:0) (SMP0122210, PW123518)

Organism: Pseudomonas aeruginosa
Category: Metabolite Pathway / Metabolic
Propagated by homology from SMP0002023

## Summary
Phospholipids are membrane components in P. aeruginosa. All phospholipids contain sn-glycerol-3-phosphate esterified with fatty acids at the sn-1 and sn-2 positions. The reaction starts from a glycerone phosphate (dihydroxyacetone phosphate) produced in glycolysis. The glycerone phosphate is transformed into an sn-glycerol 3-phosphate (glycerol 3 phosphate) by NADPH-driven glycerol-3-phosphate dehydrogenase. sn-Glycerol 3-phosphate is transformed to a 1-acyl-sn-glycerol 3-phosphate (lysophosphatidic acid). This can be achieved by an sn-glycerol-3-phosphate acyltransferase that interacts either with a long-chain acyl-CoA or with an acyl-[acp]. The 1-acyl-sn-glycerol 3-phosphate is transformed into a 1,2-diacyl-sn-glycerol 3-phosphate (phosphatidic acid) through a 1-acylglycerol-3-phosphate O-acyltransferase. This compound is then converted into a CPD-diacylglycerol through a CTP phosphatidate cytididyltransferase. CPD-diacylglycerol can be transformed either into an L-1-phosphatidylserine or an L-1-phosphatidylglycerol-phosphate through a phosphatidylserine synthase or a phosphatidylglycerophosphate synthase, respectively. The L-1-phosphatidylserine transforms into L-1-phosphatidylethanolamine through a phosphatidylserine decarboxylase. On the other hand, L-1-phosphatidylglycerol-phosphate gets transformed into an L-1-phosphatidyl-glycerol through a phosphatidylglycerophosphatase. These 2 products combine to produce a cardiolipin and an ethanolamine. The L-1 phosphatidyl-glycerol can also interact with cardiolipin synthase resulting in a glycerol and a cardiolipin.

## Proteins
Cardiolipin synthase A (clsA, B7V5T6); acyl-[acp]; Phosphatidylserine decarboxylase proenzyme (psd, A6VD70); Glycerol-3-phosphate acyltransferase (plsB, B7V2U0)

## Metabolites
CDP-DG(i-19:0/i-19:0); CL(i-19:0/i-19:0/i-19:0/i-19:0); Carbon dioxide; Coenzyme A; Cytidine monophosphate; Cytidine triphosphate; Dihydroxyacetone phosphate; Ethanolamine; Glycerol; Glycerol 3-phosphate; Hydrogen Ion; Isononadecanoyl-CoA; L-Serine; LPA(i-19:0/0:0); NADP; NADPH; PA(i-19:0/i-19:0); PE(i-19:0/i-19:0); PG(i-19:0/i-19:0); PGP(i-19:0/i-19:0); PS(i-19:0/i-19:0); Phosphate; Pyrophosphate; Water; a holo-[acyl-carrier protein]

## Reactions
1. Dihydroxyacetone phosphate + Hydrogen Ion + NADPH => NADP + Glycerol 3-phosphate; catalysed by glycerol-3-phosphate dehydrogenase (aerobic); EC 1.1.1.94
2. acyl-[acp] + Glycerol 3-phosphate => a holo-[acyl-carrier protein] + LPA(i-19:0/0:0); catalysed by Glycerol-3-phosphate acyltransferase (plsB); EC 2.3.1.15
3. LPA(i-19:0/0:0) + acyl-[acp] => a holo-[acyl-carrier protein] + PA(i-19:0/i-19:0); EC 2.3.1.51
4. PA(i-19:0/i-19:0) + Cytidine triphosphate + Hydrogen Ion => CDP-DG(i-19:0/i-19:0) + Pyrophosphate
5. CDP-DG(i-19:0/i-19:0) + Glycerol 3-phosphate => Cytidine monophosphate + PGP(i-19:0/i-19:0) + Hydrogen Ion; EC 2.7.8.5
6. Water + PGP(i-19:0/i-19:0) => PG(i-19:0/i-19:0) + Phosphate; catalysed by phosphatidylglycerophosphatase
7. 2 PG(i-19:0/i-19:0) => Glycerol + CL(i-19:0/i-19:0/i-19:0/i-19:0); catalysed by cardiolipin synthase (clsA)
8. L-Serine + CDP-DG(i-19:0/i-19:0) => Cytidine monophosphate + Hydrogen Ion + PS(i-19:0/i-19:0)
9. Hydrogen Ion + PS(i-19:0/i-19:0) => PE(i-19:0/i-19:0) + Carbon dioxide; catalysed by Phosphatidylserine decarboxylase proenzyme (psd)
10. PE(i-19:0/i-19:0) + PG(i-19:0/i-19:0) => Ethanolamine + CL(i-19:0/i-19:0/i-19:0/i-19:0)
11. LPA(i-19:0/0:0) + Isononadecanoyl-CoA => Coenzyme A + PA(i-19:0/i-19:0)
12. Isononadecanoyl-CoA + Glycerol 3-phosphate => Coenzyme A + LPA(i-19:0/0:0); catalysed by Glycerol-3-phosphate acyltransferase (plsB)

## Linked pathways
Glycolysis and Pyruvate Dehydrogenase (SMP0000807) via Dihydroxyacetone phosphate

## References
PMID 17038190, PMID 28767643, PMID 8654980, PMID 10984043, PMID 19047519